One subsystem of 1457233.0 (lanl/friendlyNets), a genome-scale metabolic model of Mucilaginibacter auburnensis: 13 reactions and 7 genes.
The model file names no subsystems; reactions are grouped by the subsystem or pathway that their identifiers have in BiGG, VMH, KEGG or MetaCyc, so a group may be only a fragment of its pathway.

- 2-C-methyl-D-erythritol4-phosphate + NADP <-> NADPH + H+ + 1-deoxy-D-xylulose5-phosphate in the cytosol. 1-Deoxy-D-xylulose-5-phosphate isomeroreductase (EC 1.1.1.267), encoded by WP_245857025.1.
- CTP + 2-C-methyl-D-erythritol4-phosphate -> PPi + 4--cytidine5-diphospho-2-C-methyl-D-erythritol in the cytosol. CTP: 2-C-Methyl-D-erythritol 4-phosphate cytidylyltransferase (EC 2.7.7.60), encoded by WP_100340729.1.
- 4--cytidine5-diphospho-2-C-methyl-D-erythritol + ATP -> ADP + H+ + 2-phospho-4--cytidine5-diphospho-2-C-methyl-D-erythritol in the cytosol. ATP:4-(Cytidine 5'-diphospho)-2-C-methyl-D-erythritol 2-phosphotransferase (EC 2.7.1.148), encoded by WP_100341924.1.
- 2-phospho-4--cytidine5-diphospho-2-C-methyl-D-erythritol <-> 2-C-methyl-D-erythritol2-4-cyclodiphosphate + CMP in the cytosol. 2-Phospho-4-(cytidine 5'-diphospho)-2-C-methyl-D-erythritol CMP-lyase (cyclizing) (EC 4.6.1.12), encoded by WP_100340005.1.
- 2 H+ + 2-C-methyl-D-erythritol2-4-cyclodiphosphate + 2 Reducedferredoxin -> H2O + 1-Hydroxy-2-methyl-2-butenyl 4-diphosphate + 2 Oxidizedferredoxin in the cytosol. (E)-4-hydroxy-3-methylbut-2-en-1-yl-diphosphate:oxidized ferredoxinoxidoreductase (hydrating) (EC 1.17.7.1), no gene assigned.
- 1-Hydroxy-2-methyl-2-butenyl 4-diphosphate + NADH + H+ -> H2O + NAD + DMAPP in the cytosol. 1-hydroxy-2-methyl-2-(E)-butenyl 4-diphosphate reductase (dmpp) (EC 1.17.1.2), encoded by WP_100340344.1.
- Isopentenyldiphosphate <-> DMAPP in the cytosol. Isopentenyl-diphosphate delta3-delta2-isomerase (EC 5.3.3.2), encoded by WP_245857031.1.
- Isopentenyldiphosphate + DMAPP -> Geranyldiphosphate + PPi + H+ in the cytosol. Dimethylallyl-diphosphate:isopentenyl-diphosphate (EC 2.5.1.1), no gene assigned.
- Isopentenyldiphosphate + Geranyldiphosphate -> PPi + H+ + Farnesyldiphosphate in the cytosol. Geranyl-diphosphate:isopentenyl-diphosphate geranyltrans-transferase (EC 2.5.1.10), no gene assigned.
- Isopentenyldiphosphate + Farnesyldiphosphate -> Geranylgeranyl diphosphate + PPi + H+ in the cytosol. trans,trans-Farnesyl-diphosphate:isopentenyl-diphosphate farnesyltranstransferase (EC 2.5.1.29), encoded by WP_100340997.1.
- 4 Isopentenyldiphosphate + Farnesyldiphosphate -> 4 PPi + 4 H+ + all-trans-Heptaprenyl diphosphate in the cytosol. (2E,6E)-farnesyl-diphosphate:isopentenyl-diphosphate farnesyltranstransferase (adding 4 isopentenyl units) (EC 2.5.1.30), no gene assigned.
- NADPH + H+ + 1-Hydroxy-2-methyl-2-butenyl 4-diphosphate -> H2O + NADP + Isopentenyldiphosphate in the cytosol. isopentenyl-diphosphate:NAD(P)+ oxidoreductase (EC 1.17.1.2), encoded by WP_100340344.1.
- 7 Isopentenyldiphosphate + trans,trans,cis-Geranylgeranyl diphosphate -> 7 PPi + 7 H+ + Bactoprenyl diphosphate in the cytosol. (2E,6E)-farnesyl-diphosphate:isopentenyl-diphosphate cistransferase (adding 8 isopentenyl units) (EC 2.5.1.31), no gene assigned.

Subsystem: Terpenoid backbone biosynthesis